The Consensus Genome-Scale Metabolic Model of Yeast (hongzhonglu/digital_cell_course): N-glycan biosynthesis
Organism: Saccharomyces cerevisiae S288C
7 reactions and 17 genes.

1. alpha 1,2-mannosyltransferase (r_0192), EC 2.4.1.-
   beta-D-mannosyldiacetylchitobiosyldiphosphodolichol + GDP-alpha-D-mannose + H+ => alpha-D-mannosyl-beta-D-mannosyldiacetylchitobiosyldiphosphodolichol + GDP  (Golgi)
   Genes: KTR4 or KTR3 or KRE2 or YUR1 or KTR2 or KTR5 or KTR1 or KTR6
   Evidence: PMID 14752117, 21623372, 8631921, 9020857
   KEGG R05002; MetaNetX MNXR109280
   Note: model.S(604,171) curated (PR #222)

2. dolichol kinase (r_0360), EC 2.7.1.108
   CTP + dolichol + H+ => CDP + dolichyl phosphate  (cytoplasm)
   Genes: SEC59
   KEGG R01018; MetaNetX MNXR106791
   Note: model.S(601,317) curated (PR #222)

3. dolichyl-phosphate D-mannosyltransferase (r_0361), EC 2.4.1.83
   dolichyl phosphate [cytoplasm] + GDP-alpha-D-mannose [cytoplasm] => dolichyl D-mannosyl phosphate [endoplasmic reticulum] + GDP [cytoplasm] + H+ [cytoplasm]
   Genes: DPM1
   KEGG R01009; MetaNetX MNXR106788
   Note: model.S(601,318) curated (PR #222)

4. dolichyl-phosphate-mannose--protein mannosyltransferase (r_0362), EC 2.4.1.109
   dolichyl D-mannosyl phosphate => dolichyl phosphate + mannan  (endoplasmic reticulum)
   Genes: (PMT2 and PMT1) or PMT5 or PMT4 or PMT3
   MetaNetX MNXR136057
   Note: model.S(602,319) curated (PR #222)

5. dolichyl beta-D-glucosyl phosphate:D-Glc-alpha-(1->3)-D-Glc-alpha-(1->3)-D-Man-alpha-(1->2)-D-Man-alpha-(1->2)-D-Man-alpha-(1->3)-[D-Man-alpha-(1->2)-D-Man-alpha-(1->3)-[D-Man-alpha-(1->2)-D-Man-alpha-(1->6)]-D-Man-alpha-(1->6)]-D-Man-beta-(1->4)-D-GlcNAc-beta-(1->4)-D-GlcNAc-diphosphodolichol alpha-1,2-glucosyltransferase (r_4253), EC 2.4.1.256
   H+ + Dolichyl beta-D-glucosyl phosphate + G10599 <=> dolichyl phosphate + G00008  (endoplasmic reticulum)
   Genes: DIE2
   KEGG R06264; MetaNetX MNXR110098
   Note: added after new annotation (PR #142) | model.S(602,3618) curated (PR #222)

6. Alpha-1,2-mannosyltransferase ALG9 (EC 2.4.1.259) (EC 2.4.1.261) (Asparagine-linked glycosylation protein 9) (Dol-P-Man:Man(6)GlcNAc(2)-PP-Dol alpha-1,2-mannosyltransferase) (Dol-P-Man:Man(8)GlcNAc(2)-PP-Dol alpha-1,2-mannosyltransferase) (r_4313)
   dolichyl D-mannosyl phosphate + G10595 <=> dolichyl phosphate + G10596  (endoplasmic reticulum)
   Genes: ALG9
   KEGG R06259; MetaNetX MNXR110093
   Note: added after new annotation (PR #142) | model.S(602,3674) curated (PR #222)

7. Alpha-1,2-mannosyltransferase ALG9 (EC 2.4.1.259) (EC 2.4.1.261) (Asparagine-linked glycosylation protein 9) (Dol-P-Man:Man(6)GlcNAc(2)-PP-Dol alpha-1,2-mannosyltransferase) (Dol-P-Man:Man(8)GlcNAc(2)-PP-Dol alpha-1,2-mannosyltransferase) (r_4314)
   dolichyl D-mannosyl phosphate + G10597 <=> dolichyl phosphate + G00007  (endoplasmic reticulum)
   Genes: ALG9
   KEGG R06261; MetaNetX MNXR110095
   Note: added after new annotation (PR #142)

Genes: KTR4, KTR3, KRE2, YUR1, KTR2, KTR5, KTR1, KTR6, SEC59, DPM1, PMT2, PMT1, PMT5, PMT4, PMT3, DIE2, ALG9